Lactobacillus paracasei strain 275_LPAR (Tjmoutinho/Lactobacillus): Vitamin B6 metabolism
Organism: Lacticaseibacillus paracasei
8 reactions and 5 genes.
The model file names no subsystems; reactions are grouped by the subsystem or pathway that their identifiers have in BiGG, VMH, KEGG or MetaCyc, so a group may be only a fragment of its pathway.

1. D-erythrose 4-phosphate:NAD+ oxidoreductase, EC 1.2.1.72
   H2O + NAD + D-Erythrose4-phosphate -> NADH + 2 H+ + 4-Phosphoerythronate  (cytosol)
   Genes: 1597_._27_._peg_._561

2. NAD-dependent threonine 4-phosphate dehydrogenase, EC 1.1.1.262
   NAD + 4-(Phosphonooxy)-threonine <-> NADH + H+ + 2-Amino-3-oxo-4-phosphonooxybutyrate  (cytosol)
   Genes: 1597_._27_._peg_._2147 or 1597_._27_._peg_._2147

3. rxn05116
   H+ + 2-Amino-3-oxo-4-phosphonooxybutyrate -> CO2 + 3-Amino-2-oxopropyl phosphate  (cytosol)
   Genes: 1597_._27_._peg_._2147

4. ATP:pyridoxal 5'-phosphotransferase, EC 2.7.1.35
   ATP + Pyridoxal <-> ADP + Pyridoxal phosphate + H+  (cytosol)
   Genes: 1597_._27_._peg_._38 or 1597_._27_._peg_._2978

5. O-Phospho-4-hydroxy-L-threonine phospho-lyase (adding water), EC 4.2.3.1
   H2O + 4-(Phosphonooxy)-threonine -> Phosphate + 4-Hydroxy-L-threonine  (cytosol)
   Genes: 1597_._27_._peg_._2979

6. ATP:pyridoxine 5'-phosphotransferase, EC 2.7.1.-, 2.7.1.35
   ATP + Pyridoxol <-> ADP + H+ + Pyridoxine phosphate  (cytosol)
   Genes: 1597_._27_._peg_._38 or 1597_._27_._peg_._2978

7. ATP:pyridoxal 5'-phosphotransferase, EC 2.7.1.35
   ATP + PM <-> ADP + H+ + Pyridoxamine phosphate  (cytosol)
   Genes: 1597_._27_._peg_._38 or 1597_._27_._peg_._2978

8. Pyridoxal 5-phosphate synthase
   L-Glutamine + Glyceraldehyde3-phosphate + D-Ribulose5-phosphate -> 3 H2O + Phosphate + Pyridoxal phosphate + L-Glutamate + H+  (cytosol)

Genes: 1597_._27_._peg_._561, 1597_._27_._peg_._2147, 1597_._27_._peg_._38, 1597_._27_._peg_._2978, 1597_._27_._peg_._2979